# Biosynthesis of secondary metabolites - Brevibacillus choshinensis (part 1 of 3)
KEGG pathway bchs01110
Organism: Brevibacillus choshinensis (Prokaryotes > Bacteria > Bacilli > Brevibacillus)
The steps and any description are KEGG's general ones. This genome's genes are matched to them by orthology.
Only part of this genome's gene assignments is listed here.
Class: Pathway map

Valine/isoleucine biosynthesis, pyruvate => valine / 2-oxobutanoate => isoleucine (module M00019, complete in this genome)
(1) Pyruvate <=> (S)-2-Acetolactate. (S)-2-Acetolactate + CO2 <=> 2 Pyruvate (R00226, EC 2.2.1.6). Catalysed by acetolactate synthase I/II/III large subunit: ilvB (JNE38_08935), JNE38_24490, JNE38_25565; acetolactate synthase I/III small subunit: ilvN (JNE38_08940).
(2) (S)-2-Acetolactate <=> 3-Hydroxy-3-methyl-2-oxobutanoic acid (R05071, EC 1.1.1.86). Catalysed by ketol-acid reductoisomerase: ilvC (JNE38_08945).
(3) 3-Hydroxy-3-methyl-2-oxobutanoic acid <=> (R)-2,3-Dihydroxy-3-methylbutanoate. (R)-2,3-Dihydroxy-3-methylbutanoate + NADP+ <=> 3-Hydroxy-3-methyl-2-oxobutanoic acid + NADPH + H+ (R04440, EC 1.1.1.86). Catalysed by ketol-acid reductoisomerase: ilvC.
Alternative to steps 2-3: (S)-2-Acetolactate => (R)-2,3-Dihydroxy-3-methylbutanoate. (R)-2,3-Dihydroxy-3-methylbutanoate + NADP+ <=> (S)-2-Acetolactate + NADPH + H+ (R04439, EC 1.1.1.86). Catalysed by ketol-acid reductoisomerase: ilvC.
(4) (R)-2,3-Dihydroxy-3-methylbutanoate <=> 3-Methyl-2-oxobutanoic acid. (R)-2,3-Dihydroxy-3-methylbutanoate <=> 3-Methyl-2-oxobutanoic acid + H2O (R04441, EC 4.2.1.9). Catalysed by dihydroxy-acid dehydratase: ilvD (JNE38_22365), JNE38_24900.
(5) 3-Methyl-2-oxobutanoic acid <=> L-Valine. L-Valine + 2-Oxoglutarate <=> 3-Methyl-2-oxobutanoic acid + L-Glutamate (R01214, EC 2.6.1.42). Catalysed by branched-chain amino acid aminotransferase: JNE38_08665.
(6) New starting compound: 2-Oxobutanoate <=> (S)-2-Aceto-2-hydroxybutanoate. Pyruvate + 2-Oxobutanoate <=> (S)-2-Aceto-2-hydroxybutanoate + CO2 (R08648, EC 2.2.1.6). Catalysed by acetolactate synthase I/II/III large subunit: ilvB, JNE38_24490, JNE38_25565; acetolactate synthase I/III small subunit: ilvN.
(7) (S)-2-Aceto-2-hydroxybutanoate <=> (R)-3-Hydroxy-3-methyl-2-oxopentanoate (R05069, EC 1.1.1.86). Catalysed by ketol-acid reductoisomerase: ilvC.
(8) (R)-3-Hydroxy-3-methyl-2-oxopentanoate <=> (R)-2,3-Dihydroxy-3-methylpentanoate. (R)-2,3-Dihydroxy-3-methylpentanoate + NADP+ <=> (R)-3-Hydroxy-3-methyl-2-oxopentanoate + NADPH + H+ (R05068, EC 1.1.1.86). Catalysed by ketol-acid reductoisomerase: ilvC.
(9) (R)-2,3-Dihydroxy-3-methylpentanoate <=> (S)-3-Methyl-2-oxopentanoic acid. (R)-2,3-Dihydroxy-3-methylpentanoate <=> (S)-3-Methyl-2-oxopentanoic acid + H2O (R05070, EC 4.2.1.9). Catalysed by dihydroxy-acid dehydratase: ilvD, JNE38_24900.
(10) (S)-3-Methyl-2-oxopentanoic acid <=> L-Isoleucine. L-Isoleucine + 2-Oxoglutarate <=> (S)-3-Methyl-2-oxopentanoic acid + L-Glutamate (R02199, EC 2.6.1.42). Catalysed by branched-chain amino acid aminotransferase: JNE38_08665.

Histidine biosynthesis, PRPP => histidine (module M00026, complete in this genome)
(1) 5-Phospho-alpha-D-ribose 1-diphosphate <=> 1-(5-Phospho-D-ribosyl)-ATP. 1-(5-Phospho-D-ribosyl)-ATP + Diphosphate <=> ATP + 5-Phospho-alpha-D-ribose 1-diphosphate (R01071, EC 2.4.2.17). Catalysed by ATP phosphoribosyltransferase: JNE38_28095.
(2) 1-(5-Phospho-D-ribosyl)-ATP <=> Phosphoribosyl-AMP. 1-(5-Phospho-D-ribosyl)-ATP + H2O <=> Phosphoribosyl-AMP + Diphosphate (R04035, EC 3.6.1.31). Catalysed by phosphoribosyl-AMP cyclohydrolase / phosphoribosyl-ATP pyrophosphohydrolase: JNE38_28065.
(3) Phosphoribosyl-AMP <=> 5-(5-Phospho-D-ribosylaminoformimino)-1-(5-phosphoribosyl)-imidazole-4-carboxamide. Phosphoribosyl-AMP + H2O <=> 5-(5-Phospho-D-ribosylaminoformimino)-1-(5-phosphoribosyl)-imidazole-4-carboxamide (R04037, EC 3.5.4.19). Catalysed by phosphoribosyl-AMP cyclohydrolase / phosphoribosyl-ATP pyrophosphohydrolase: JNE38_28065.
(4) 5-(5-Phospho-D-ribosylaminoformimino)-1-(5-phosphoribosyl)-imidazole-4-carboxamide <=> N-(5'-Phospho-D-1'-ribulosylformimino)-5-amino-1-(5''-phospho-D-ribosyl)-4-imidazolecarboxamide (R04640, EC 5.3.1.16). Catalysed by phosphoribosylformimino-5-aminoimidazole carboxamide ribotide isomerase: hisA (JNE38_28075).
(5) N-(5'-Phospho-D-1'-ribulosylformimino)-5-amino-1-(5''-phospho-D-ribosyl)-4-imidazolecarboxamide <=> D-erythro-1-(Imidazol-4-yl)glycerol 3-phosphate. N-(5'-Phospho-D-1'-ribulosylformimino)-5-amino-1-(5''-phospho-D-ribosyl)-4-imidazolecarboxamide + L-Glutamine <=> D-erythro-1-(Imidazol-4-yl)glycerol 3-phosphate + 1-(5'-Phosphoribosyl)-5-amino-4-imidazolecarboxamide + L-Glutamate (R04558, EC 4.3.2.10). Catalysed by imidazole glycerol-phosphate synthase subunit HisF: hisF (JNE38_28070); imidazole glycerol-phosphate synthase subunit HisH: hisH (JNE38_28080).
(6) D-erythro-1-(Imidazol-4-yl)glycerol 3-phosphate <=> 3-(Imidazol-4-yl)-2-oxopropyl phosphate. D-erythro-1-(Imidazol-4-yl)glycerol 3-phosphate <=> 3-(Imidazol-4-yl)-2-oxopropyl phosphate + H2O (R03457, EC 4.2.1.19). Catalysed by imidazoleglycerol-phosphate dehydratase: hisB (JNE38_28085).
(7) 3-(Imidazol-4-yl)-2-oxopropyl phosphate <=> L-Histidinol phosphate. L-Histidinol phosphate + 2-Oxoglutarate <=> 3-(Imidazol-4-yl)-2-oxopropyl phosphate + L-Glutamate (R03243, EC 2.6.1.9). Catalysed by histidinol-phosphate aminotransferase: JNE38_04530, JNE38_12830.
(8) L-Histidinol phosphate <=> L-Histidinol. L-Histidinol phosphate + H2O <=> L-Histidinol + Orthophosphate (R03013, EC 3.1.3.15). Catalysed by histidinol-phosphatase (PHP family): JNE38_20290.
(9) L-Histidinol <=> L-Histidinal. L-Histidinol + NAD+ <=> L-Histidinal + NADH + H+ (R03012, EC 1.1.1.23). Catalysed by histidinol dehydrogenase: hisD (JNE38_28090).
(10) L-Histidinal <=> L-Histidine. L-Histidinal + H2O + NAD+ <=> L-Histidine + NADH + H+ (R01163, EC 1.1.1.23). Catalysed by histidinol dehydrogenase: hisD.

C5 isoprenoid biosynthesis, non-mevalonate pathway (module M00096, complete in this genome)
(1) D-Glyceraldehyde 3-phosphate + Pyruvate <=> 1-Deoxy-D-xylulose 5-phosphate. Pyruvate + D-Glyceraldehyde 3-phosphate <=> 1-Deoxy-D-xylulose 5-phosphate + CO2 (R05636, EC 2.2.1.7). Catalysed by 1-deoxy-D-xylulose-5-phosphate synthase: JNE38_12150.
(2) 1-Deoxy-D-xylulose 5-phosphate <=> 2-C-Methyl-D-erythritol 4-phosphate. 2-C-Methyl-D-erythritol 4-phosphate + NADP+ <=> 1-Deoxy-D-xylulose 5-phosphate + NADPH + H+ (R05688, EC 1.1.1.267). Catalysed by 1-deoxy-D-xylulose-5-phosphate reductoisomerase: JNE38_17740.
(3) 2-C-Methyl-D-erythritol 4-phosphate <=> 4-(Cytidine 5'-diphospho)-2-C-methyl-D-erythritol. 2-C-Methyl-D-erythritol 4-phosphate + CTP <=> 4-(Cytidine 5'-diphospho)-2-C-methyl-D-erythritol + Diphosphate (R05633, EC 2.7.7.60). Catalysed by 2-C-methyl-D-erythritol 4-phosphate cytidylyltransferase: ispD (JNE38_01290).
(4) 4-(Cytidine 5'-diphospho)-2-C-methyl-D-erythritol <=> 2-Phospho-4-(cytidine 5'-diphospho)-2-C-methyl-D-erythritol. 4-(Cytidine 5'-diphospho)-2-C-methyl-D-erythritol + ATP <=> 2-Phospho-4-(cytidine 5'-diphospho)-2-C-methyl-D-erythritol + ADP (R05634, EC 2.7.1.148). Catalysed by 4-diphosphocytidyl-2-C-methyl-D-erythritol kinase: JNE38_00680.
(5) 2-Phospho-4-(cytidine 5'-diphospho)-2-C-methyl-D-erythritol <=> 2-C-Methyl-D-erythritol 2,4-cyclodiphosphate. 2-Phospho-4-(cytidine 5'-diphospho)-2-C-methyl-D-erythritol <=> 2-C-Methyl-D-erythritol 2,4-cyclodiphosphate + CMP (R05637, EC 4.6.1.12). Catalysed by 2-C-methyl-D-erythritol 2,4-cyclodiphosphate synthase: JNE38_01295.
(6) 2-C-Methyl-D-erythritol 2,4-cyclodiphosphate <=> 1-Hydroxy-2-methyl-2-butenyl 4-diphosphate. 2-C-Methyl-D-erythritol 2,4-cyclodiphosphate + 2 Reduced ferredoxin <=> 1-Hydroxy-2-methyl-2-butenyl 4-diphosphate + H2O + 2 Oxidized ferredoxin (R08689, EC 1.17.7.1). Catalysed by (E)-4-hydroxy-3-methylbut-2-enyl-diphosphate synthase: ispG (JNE38_17730). Alternatively: 1-Hydroxy-2-methyl-2-butenyl 4-diphosphate + H2O + Oxidized flavodoxin <=> 2-C-Methyl-D-erythritol 2,4-cyclodiphosphate + Reduced flavodoxin (R10859, EC 1.17.7.3). Catalysed by (E)-4-hydroxy-3-methylbut-2-enyl-diphosphate synthase: ispG.
(7) 1-Hydroxy-2-methyl-2-butenyl 4-diphosphate <=> Isopentenyl diphosphate. 1-Hydroxy-2-methyl-2-butenyl 4-diphosphate + 2 Reduced ferredoxin + 2 H+ <=> Isopentenyl diphosphate + 2 Oxidized ferredoxin + H2O (R05884, EC 1.17.7.4). Catalysed by 4-hydroxy-3-methylbut-2-en-1-yl diphosphate reductase: JNE38_26730.
(8) Isopentenyl diphosphate <=> Dimethylallyl diphosphate (R01123, EC 5.3.3.2). Catalysed by isopentenyl-diphosphate Delta-isomerase: JNE38_12640.

Lysine biosynthesis, DAP aminotransferase pathway, aspartate => lysine (module M00527, complete in this genome)
(1) L-Aspartate <=> 4-Phospho-L-aspartate. ATP + L-Aspartate <=> ADP + 4-Phospho-L-aspartate (R00480, EC 2.7.2.4). Catalysed by aspartate kinase: JNE38_09255, dapG (JNE38_17625), JNE38_24515, JNE38_26025.
(2) 4-Phospho-L-aspartate <=> L-Aspartate 4-semialdehyde. L-Aspartate 4-semialdehyde + Orthophosphate + NADP+ <=> 4-Phospho-L-aspartate + NADPH + H+ (R02291, EC 1.2.1.11). Catalysed by aspartate-semialdehyde dehydrogenase: JNE38_17630.
(3) L-Aspartate 4-semialdehyde <=> (2S,4S)-4-Hydroxy-2,3,4,5-tetrahydrodipicolinate. L-Aspartate 4-semialdehyde + Pyruvate <=> (2S,4S)-4-Hydroxy-2,3,4,5-tetrahydrodipicolinate + H2O (R10147, EC 4.3.3.7). Catalysed by 4-hydroxy-tetrahydrodipicolinate synthase: dapA (JNE38_06100), dapA (JNE38_17620).
(4) (2S,4S)-4-Hydroxy-2,3,4,5-tetrahydrodipicolinate <=> 2,3,4,5-Tetrahydrodipicolinate. 2,3,4,5-Tetrahydrodipicolinate + NAD+ + H2O <=> (2S,4S)-4-Hydroxy-2,3,4,5-tetrahydrodipicolinate + NADH + H+ (R04198, EC 1.17.1.8). Catalysed by 4-hydroxy-tetrahydrodipicolinate reductase: JNE38_12915. Alternatively: 2,3,4,5-Tetrahydrodipicolinate + NADP+ + H2O <=> (2S,4S)-4-Hydroxy-2,3,4,5-tetrahydrodipicolinate + NADPH + H+ (R04199, EC 1.17.1.8). Catalysed by 4-hydroxy-tetrahydrodipicolinate reductase: JNE38_12915.
(5) 2,3,4,5-Tetrahydrodipicolinate <=> LL-2,6-Diaminoheptanedioate. LL-2,6-Diaminoheptanedioate + 2-Oxoglutarate <=> 2,3,4,5-Tetrahydrodipicolinate + L-Glutamate + H2O (R07613, EC 2.6.1.83). Catalysed by LL-diaminopimelate aminotransferase: JNE38_26465.
(6) LL-2,6-Diaminoheptanedioate <=> meso-2,6-Diaminoheptanedioate (R02735, EC 5.1.1.7). Catalysed by diaminopimelate epimerase: JNE38_21460.
(7) meso-2,6-Diaminoheptanedioate <=> L-Lysine. meso-2,6-Diaminoheptanedioate <=> L-Lysine + CO2 (R00451, EC 4.1.1.20). Catalysed by diaminopimelate decarboxylase: lysA (JNE38_12440).

Shikimate pathway, phosphoenolpyruvate + erythrose-4P => chorismate (module M00022, complete in this genome)
(1) Phosphoenolpyruvate + D-Erythrose 4-phosphate <=> 2-Dehydro-3-deoxy-D-arabino-heptonate 7-phosphate. Phosphoenolpyruvate + D-Erythrose 4-phosphate + H2O <=> 2-Dehydro-3-deoxy-D-arabino-heptonate 7-phosphate + Orthophosphate (R01826, EC 2.5.1.54). Catalysed by 3-deoxy-7-phosphoheptulonate synthase / chorismate mutase: JNE38_21680.
(2) 2-Dehydro-3-deoxy-D-arabino-heptonate 7-phosphate <=> 3-Dehydroquinate. 2-Dehydro-3-deoxy-D-arabino-heptonate 7-phosphate <=> 3-Dehydroquinate + Orthophosphate (R03083, EC 4.2.3.4). Catalysed by 3-dehydroquinate synthase: aroB (JNE38_12790).
(3) 3-Dehydroquinate <=> 3-Dehydroshikimate. 3-Dehydroquinate <=> 3-Dehydroshikimate + H2O (R03084, EC 4.2.1.10). Catalysed by 3-dehydroquinate dehydratase II: aroQ (JNE38_12005).
(4) 3-Dehydroshikimate <=> Shikimate. Shikimate + NADP+ <=> 3-Dehydroshikimate + NADPH + H+ (R02413, EC 1.1.1.25). Catalysed by shikimate dehydrogenase: JNE38_10540.
(5) Shikimate <=> Shikimate 3-phosphate. ATP + Shikimate <=> ADP + Shikimate 3-phosphate (R02412, EC 2.7.1.71). Catalysed by shikimate kinase: JNE38_11895.
(6) Shikimate 3-phosphate <=> 5-O-(1-Carboxyvinyl)-3-phosphoshikimate. Phosphoenolpyruvate + Shikimate 3-phosphate <=> Orthophosphate + 5-O-(1-Carboxyvinyl)-3-phosphoshikimate (R03460, EC 2.5.1.19). Catalysed by 3-phosphoshikimate 1-carboxyvinyltransferase: aroA (JNE38_12840).
(7) 5-O-(1-Carboxyvinyl)-3-phosphoshikimate <=> Chorismate. 5-O-(1-Carboxyvinyl)-3-phosphoshikimate <=> Chorismate + Orthophosphate (R01714, EC 4.2.3.5). Catalysed by chorismate synthase: aroC (JNE38_12785).

Glyoxylate cycle (module M00012, complete in this genome)
(1) Acetyl-CoA + Oxaloacetate <=> Citrate. Citrate + CoA <=> Acetyl-CoA + H2O + Oxaloacetate (R00351, EC 2.3.3.1, 2.3.3.5). Catalysed by citrate synthase: JNE38_02485, citZ (JNE38_07395), JNE38_14125.
(2) Citrate <=> cis-Aconitate. Citrate <=> cis-Aconitate + H2O (R01325, EC 4.2.1.3). Catalysed by aconitate hydratase: acnA (JNE38_21880).
(3) cis-Aconitate <=> Isocitrate. Isocitrate <=> cis-Aconitate + H2O (R01900, EC 4.2.1.3). Catalysed by aconitate hydratase: acnA.
(4) Isocitrate <=> Glyoxylate. Isocitrate <=> Succinate + Glyoxylate (R00479, EC 4.1.3.1). Catalysed by isocitrate/methylisocitrate lyase: aceA (JNE38_00255).
(5) Acetyl-CoA + Glyoxylate <=> (S)-Malate. (S)-Malate + CoA <=> Acetyl-CoA + H2O + Glyoxylate (R00472, EC 2.3.3.9). Catalysed by malate synthase: aceB (JNE38_00250), JNE38_14935.
(6) (S)-Malate <=> Oxaloacetate. (S)-Malate + NAD+ <=> Oxaloacetate + NADH + H+ (R00342, EC 1.1.1.37). Catalysed by malate dehydrogenase: mdh (JNE38_07405), mdh (JNE38_29405).

Threonine biosynthesis, aspartate => homoserine => threonine (module M00018, complete in this genome)
(1) L-Aspartate <=> 4-Phospho-L-aspartate. Reaction R00480 (JNE38_09255, dapG, JNE38_24515, JNE38_26025), as in step 1 of module M00527.
(2) 4-Phospho-L-aspartate <=> L-Aspartate 4-semialdehyde. Reaction R02291 (JNE38_17630), as in step 2 of module M00527.
(3) L-Aspartate 4-semialdehyde <=> L-Homoserine. L-Homoserine + NAD+ <=> L-Aspartate 4-semialdehyde + NADH + H+ (R01773, EC 1.1.1.3). Catalysed by homoserine dehydrogenase: JNE38_09965, JNE38_15535, JNE38_19045. Alternatively: L-Homoserine + NADP+ <=> L-Aspartate 4-semialdehyde + NADPH + H+ (R01775, EC 1.1.1.3). Catalysed by homoserine dehydrogenase: JNE38_09965, JNE38_15535, JNE38_19045.
(4) L-Homoserine <=> O-Phospho-L-homoserine. ATP + L-Homoserine <=> ADP + O-Phospho-L-homoserine (R01771, EC 2.7.1.39). Catalysed by homoserine kinase: JNE38_09975.
(5) O-Phospho-L-homoserine <=> L-Threonine. O-Phospho-L-homoserine + H2O <=> L-Threonine + Orthophosphate (R01466, EC 4.2.3.1). Catalysed by threonine synthase: thrC (JNE38_04085), JNE38_09970.

Pantothenate biosynthesis, valine/L-aspartate => pantothenate (module M00119, complete in this genome)
(1) L-Valine <=> 3-Methyl-2-oxobutanoic acid. Reaction R01214 (JNE38_08665), as in step 5 of module M00019.
(2) 3-Methyl-2-oxobutanoic acid <=> 2-Dehydropantoate. 5,10-Methylenetetrahydrofolate + 3-Methyl-2-oxobutanoic acid + H2O <=> Tetrahydrofolate + 2-Dehydropantoate (R01226, EC 2.1.2.11). Catalysed by 3-methyl-2-oxobutanoate hydroxymethyltransferase: panB (JNE38_12945).
(3) 2-Dehydropantoate <=> (R)-Pantoate. (R)-Pantoate + NADP+ <=> 2-Dehydropantoate + NADPH + H+ (R02472, EC 1.1.1.169). Catalysed by 2-dehydropantoate 2-reductase: JNE38_19560, panE (JNE38_26735).
(4) New starting compound: L-Aspartate <=> beta-Alanine. L-Aspartate <=> beta-Alanine + CO2 (R00489, EC 4.1.1.11). Catalysed by aspartate 1-decarboxylase: panD (JNE38_12955), JNE38_15645.
(5) (R)-Pantoate + beta-Alanine <=> Pantothenate. ATP + (R)-Pantoate + beta-Alanine <=> AMP + Diphosphate + Pantothenate (R02473, EC 6.3.2.1). Catalysed by pantoate--beta-alanine ligase: JNE38_12950.

Leucine biosynthesis, 2-oxoisovalerate => 2-oxoisocaproate (module M00432, complete in this genome)
(1) 3-Methyl-2-oxobutanoic acid + Acetyl-CoA <=> alpha-Isopropylmalate. alpha-Isopropylmalate + CoA <=> Acetyl-CoA + 3-Methyl-2-oxobutanoic acid + H2O (R01213, EC 2.3.3.13). Catalysed by 2-isopropylmalate synthase: JNE38_07730, JNE38_08635, JNE38_08950, JNE38_22915.
(2) alpha-Isopropylmalate <=> (2R,3S)-3-Isopropylmalate. alpha-Isopropylmalate <=> 2-Isopropylmaleate + H2O (R03968, EC 4.2.1.33). Catalysed by 3-isopropylmalate/(R)-2-methylmalate dehydratase large subunit: leuC (JNE38_13100); 3-isopropylmalate/(R)-2-methylmalate dehydratase small subunit: leuD (JNE38_13095). Then: (2R,3S)-3-Isopropylmalate <=> 2-Isopropylmaleate + H2O (R04001, EC 4.2.1.33). Catalysed by 3-isopropylmalate/(R)-2-methylmalate dehydratase large subunit: leuC; 3-isopropylmalate/(R)-2-methylmalate dehydratase small subunit: leuD.
(3) (2R,3S)-3-Isopropylmalate => 4-Methyl-2-oxopentanoate. (2R,3S)-3-Isopropylmalate + NAD+ <=> (2S)-2-Isopropyl-3-oxosuccinate + NADH + H+ (R04426, EC 1.1.1.85). Catalysed by 3-isopropylmalate dehydrogenase: leuB (JNE38_08955). Then: 4-Methyl-2-oxopentanoate + CO2 <=> (2S)-2-Isopropyl-3-oxosuccinate (R01652). Non-enzymatic.

C10-C20 isoprenoid biosynthesis, bacteria (module M00364, complete in this genome)
(1) Dimethylallyl diphosphate + Isopentenyl diphosphate <=> Geranyl diphosphate. Dimethylallyl diphosphate + Isopentenyl diphosphate <=> Diphosphate + Geranyl diphosphate (R01658, EC 2.5.1.1). Catalysed by geranylgeranyl diphosphate synthase, type II: JNE38_12135.
(2) Geranyl diphosphate + Isopentenyl diphosphate <=> trans,trans-Farnesyl diphosphate. Geranyl diphosphate + Isopentenyl diphosphate <=> Diphosphate + trans,trans-Farnesyl diphosphate (R02003, EC 2.5.1.10). Catalysed by geranylgeranyl diphosphate synthase, type II: JNE38_12135.
(3) trans,trans-Farnesyl diphosphate + Isopentenyl diphosphate <=> Geranylgeranyl diphosphate. trans,trans-Farnesyl diphosphate + Isopentenyl diphosphate <=> Diphosphate + Geranylgeranyl diphosphate (R02061, EC 2.5.1.29). Catalysed by geranylgeranyl diphosphate synthase, type II: JNE38_12135.

Cysteine biosynthesis, serine => cysteine (module M00021, complete in this genome)
(1) L-Serine <=> O-Acetyl-L-serine. L-Serine + Acetyl-CoA <=> O-Acetyl-L-serine + CoA (R00586, EC 2.3.1.30). Catalysed by serine O-acetyltransferase: cysE (JNE38_01305).
(2) O-Acetyl-L-serine + Hydrogen sulfide <=> L-Cysteine. O-Acetyl-L-serine + Hydrogen sulfide <=> L-Cysteine + Acetate (R00897, EC 2.5.1.47). Catalysed by cysteine synthase: cysK (JNE38_01140), cysK (JNE38_09380).

Heme biosynthesis, plants and bacteria, glutamate => heme (module M00121, partly present)
(1) L-Glutamate <=> L-Glutamyl-tRNA(Glu). Reaction R05578.
(2) L-Glutamyl-tRNA(Glu) <=> (S)-4-Amino-5-oxopentanoate. L-Glutamyl-tRNA(Glu) + NADPH + H+ <=> (S)-4-Amino-5-oxopentanoate + tRNA(Glu) + NADP+ (R04109, EC 1.2.1.70). Catalysed by glutamyl-tRNA reductase: JNE38_09700.
(3) (S)-4-Amino-5-oxopentanoate <=> 5-Aminolevulinate. 5-Aminolevulinate <=> (S)-4-Amino-5-oxopentanoate (R02272, EC 5.4.3.8). Catalysed by glutamate-1-semialdehyde 2,1-aminomutase: JNE38_04955, JNE38_08450, hemL (JNE38_09725).
(4) 5-Aminolevulinate <=> Porphobilinogen. 2 5-Aminolevulinate <=> Porphobilinogen + 2 H2O (R00036, EC 4.2.1.24). Catalysed by porphobilinogen synthase: hemB (JNE38_09720).
(5) Porphobilinogen <=> Hydroxymethylbilane. 4 Porphobilinogen + H2O <=> Hydroxymethylbilane + 4 Ammonia (R00084, EC 2.5.1.61). Catalysed by hydroxymethylbilane synthase: hemC (JNE38_09710).
(6) Hydroxymethylbilane <=> Uroporphyrinogen III. Hydroxymethylbilane <=> Uroporphyrinogen III + H2O (R03165, EC 4.2.1.75). Catalysed by uroporphyrinogen-III synthase: JNE38_09715; uroporphyrinogen III methyltransferase / synthase: cobA (JNE38_22305).
(7) Uroporphyrinogen III <=> Coproporphyrinogen III. Uroporphyrinogen III <=> Coproporphyrinogen III + 4 CO2 (R03197, EC 4.1.1.37). Catalysed by uroporphyrinogen decarboxylase: hemE (JNE38_09765).
(8) Coproporphyrinogen III <=> Protoporphyrinogen IX. Coproporphyrinogen III + 2 S-Adenosyl-L-methionine <=> Protoporphyrinogen IX + 2 CO2 + 2 L-Methionine + 2 5'-Deoxyadenosine (R06895, EC 1.3.98.3). Catalysed by oxygen-independent coproporphyrinogen III oxidase: JNE38_10135.
(9) Protoporphyrinogen IX <=> Protoporphyrin. Protoporphyrinogen IX + 3 Oxygen <=> Protoporphyrin + 3 Hydrogen peroxide (R03222, EC 1.3.3.4). Catalysed by protoporphyrinogen/coproporphyrinogen III oxidase: hemY (JNE38_09775).
(10) Protoporphyrin <=> Heme. Protoporphyrin + Fe2+ <=> Heme + 2 H+ (R00310, EC 4.98.1.1). Catalysed by protoporphyrin/coproporphyrin ferrochelatase: hemH (JNE38_09770).

Riboflavin biosynthesis, plants and bacteria, GTP => riboflavin/FMN/FAD (module M00125, partly present)
(1) GTP <=> 2,5-Diamino-6-(5-phospho-D-ribosylamino)pyrimidin-4(3H)-one. GTP + 4 H2O <=> Formate + 2,5-Diamino-6-(5-phospho-D-ribosylamino)pyrimidin-4(3H)-one + 2 Orthophosphate (R00425, EC 3.5.4.25). Catalysed by 3,4-dihydroxy 2-butanone 4-phosphate synthase / GTP cyclohydrolase II: JNE38_25900.
(2) 2,5-Diamino-6-(5-phospho-D-ribosylamino)pyrimidin-4(3H)-one <=> 5-Amino-6-(5'-phosphoribosylamino)uracil. 2,5-Diamino-6-(5-phospho-D-ribosylamino)pyrimidin-4(3H)-one + H2O <=> 5-Amino-6-(5'-phosphoribosylamino)uracil + Ammonia (R03459, EC 3.5.4.26). Catalysed by diaminohydroxyphosphoribosylaminopyrimidine deaminase / 5-amino-6-(5-phosphoribosylamino)uracil reductase: ribD (JNE38_25910).
(3) 5-Amino-6-(5'-phosphoribosylamino)uracil <=> 5-Amino-6-(5'-phospho-D-ribitylamino)uracil. 5-Amino-6-(5'-phospho-D-ribitylamino)uracil + NADP+ <=> 5-Amino-6-(5'-phosphoribosylamino)uracil + NADPH + H+ (R03458, EC 1.1.1.193). Catalysed by diaminohydroxyphosphoribosylaminopyrimidine deaminase / 5-amino-6-(5-phosphoribosylamino)uracil reductase: ribD.
(4) 5-Amino-6-(5'-phospho-D-ribitylamino)uracil <=> 5-Amino-6-(1-D-ribitylamino)uracil. Reaction R07280.
(5) New starting compound: D-Ribulose 5-phosphate <=> L-3,4-Dihydroxybutan-2-one 4-phosphate. D-Ribulose 5-phosphate <=> L-3,4-Dihydroxybutan-2-one 4-phosphate + Formate (R07281, EC 4.1.99.12). Catalysed by 3,4-dihydroxy 2-butanone 4-phosphate synthase / GTP cyclohydrolase II: JNE38_25900.
(6) 5-Amino-6-(1-D-ribitylamino)uracil + L-3,4-Dihydroxybutan-2-one 4-phosphate <=> 6,7-Dimethyl-8-(D-ribityl)lumazine. 5-Amino-6-(1-D-ribitylamino)uracil + L-3,4-Dihydroxybutan-2-one 4-phosphate <=> 6,7-Dimethyl-8-(D-ribityl)lumazine + 2 H2O + Orthophosphate (R04457, EC 2.5.1.78). Catalysed by 6,7-dimethyl-8-ribityllumazine synthase: JNE38_25895.
(7) 6,7-Dimethyl-8-(D-ribityl)lumazine <=> Riboflavin. 2 6,7-Dimethyl-8-(D-ribityl)lumazine <=> Riboflavin + 5-Amino-6-(1-D-ribitylamino)uracil (R00066, EC 2.5.1.9). Catalysed by riboflavin synthase: JNE38_25905.
(8) Riboflavin <=> FMN. ATP + Riboflavin <=> ADP + FMN (R00549, EC 2.7.1.26). Catalysed by riboflavin kinase / FMN adenylyltransferase: JNE38_17670.
(9) FMN <=> FAD. ATP + FMN <=> Diphosphate + FAD (R00161, EC 2.7.7.2). Catalysed by riboflavin kinase / FMN adenylyltransferase: JNE38_17670.

Siroheme biosynthesis, glutamyl-tRNA => siroheme (module M00846, partly present)
(1) L-Glutamyl-tRNA(Glu) <=> (S)-4-Amino-5-oxopentanoate. Reaction R04109 (JNE38_09700), as in step 2 of module M00121.
(2) (S)-4-Amino-5-oxopentanoate <=> 5-Aminolevulinate. Reaction R02272 (JNE38_04955, JNE38_08450, hemL), as in step 3 of module M00121.
(3) 5-Aminolevulinate <=> Porphobilinogen. Reaction R00036 (hemB), as in step 4 of module M00121.
(4) Porphobilinogen <=> Hydroxymethylbilane. Reaction R00084 (hemC), as in step 5 of module M00121.
(5) Hydroxymethylbilane <=> Uroporphyrinogen III. Reaction R03165 (JNE38_09715, cobA), as in step 6 of module M00121.
(6) Uroporphyrinogen III <=> Precorrin 2. 2 S-Adenosyl-L-methionine + Uroporphyrinogen III <=> 2 S-Adenosyl-L-homocysteine + Precorrin 2 (R03194, EC 2.1.1.107). Catalysed by uroporphyrin-III C-methyltransferase: cobA (JNE38_06670); uroporphyrinogen III methyltransferase / synthase: cobA.
(7) Precorrin 2 <=> Sirohydrochlorin. Precorrin 2 + NAD+ <=> Sirohydrochlorin + NADH + H+ (R03947, EC 1.3.1.76). Catalysed by precorrin-2 dehydrogenase: JNE38_06675.
(8) Sirohydrochlorin <=> Siroheme. Reaction R02864.

Tryptophan biosynthesis, chorismate => tryptophan (module M00023, partly present)
(1) Chorismate <=> Anthranilate. Chorismate + Ammonia <=> Anthranilate + Pyruvate + H2O (R00985, EC 4.1.3.27). Catalysed by anthranilate synthase component I: trpE (JNE38_12800). Alternatively: Chorismate + L-Glutamine <=> Anthranilate + Pyruvate + L-Glutamate (R00986, EC 4.1.3.27). Catalysed by anthranilate synthase component I: trpE.
(2) Anthranilate <=> N-(5-Phospho-D-ribosyl)anthranilate. N-(5-Phospho-D-ribosyl)anthranilate + Diphosphate <=> Anthranilate + 5-Phospho-alpha-D-ribose 1-diphosphate (R01073, EC 2.4.2.18). Catalysed by anthranilate phosphoribosyltransferase: trpD (JNE38_12805).
(3) N-(5-Phospho-D-ribosyl)anthranilate <=> 1-(2-Carboxyphenylamino)-1-deoxy-D-ribulose 5-phosphate (R03509, EC 5.3.1.24). Catalysed by phosphoribosylanthranilate isomerase: JNE38_12815.
(4) 1-(2-Carboxyphenylamino)-1-deoxy-D-ribulose 5-phosphate <=> Indoleglycerol phosphate. 1-(2-Carboxyphenylamino)-1-deoxy-D-ribulose 5-phosphate <=> Indoleglycerol phosphate + CO2 + H2O (R03508, EC 4.1.1.48). Catalysed by indole-3-glycerol phosphate synthase: trpC (JNE38_12810).
(5) Indoleglycerol phosphate <=> L-Tryptophan. L-Serine + Indoleglycerol phosphate <=> L-Tryptophan + D-Glyceraldehyde 3-phosphate + H2O (R02722, EC 4.2.1.20). Catalysed by tryptophan synthase alpha chain: JNE38_12825; tryptophan synthase beta chain: trpB (JNE38_12820).

Ornithine-ammonia cycle (module M00978, partly present)
(1) Ammonia <=> L-Glutamine. ATP + L-Glutamate + Ammonia <=> ADP + Orthophosphate + L-Glutamine (R00253, EC 6.3.1.2). Catalysed by glutamine synthetase: glnA (JNE38_17345), glnA (JNE38_26740).
(2) L-Glutamine <=> Carbamoyl phosphate. 2 ATP + L-Glutamine + HCO3- + H2O <=> 2 ADP + Orthophosphate + L-Glutamate + Carbamoyl phosphate (R00575, EC 6.3.5.5). Catalysed by carbamoyl-phosphate synthase large subunit: carB (JNE38_19145), carB (JNE38_28230); carbamoyl-phosphate synthase small subunit: carA (JNE38_19150), JNE38_28235.
(3) Carbamoyl phosphate <=> L-Citrulline. Carbamoyl phosphate + L-Ornithine <=> Orthophosphate + L-Citrulline (R01398, EC 2.1.3.3). Catalysed by ornithine carbamoyltransferase: argF (JNE38_28225).
